Pentose phosphate pathway in an organism or community that the file does not name
Subsystem of AA3 (Toepfer-Lab/C7-maize-syncom), a genome-scale metabolic model of an organism or community that the file does not name. It holds 11 reactions and 17 genes.
The model file names no subsystems; reactions are grouped by the subsystem or pathway that their identifiers have in BiGG, VMH, KEGG or MetaCyc, so a group may be only a fragment of its pathway.

- 2-Dehydro-3-deoxy-D-gluconate 6-phosphate → Glyceraldehyde 3-phosphate + Pyruvate in the cytosol. 2-dehydro-3-deoxy-phosphogluconate aldolase (EC 4.1.2.14, 4.1.2.55), encoded by WP_079236679.1. Rhea 17089, 17090; KEGG R05605; MetaNetX MNXR97897.
- Glyceraldehyde 3-phosphate + Sedoheptulose 7-phosphate ⇌ D-Erythrose 4-phosphate + D-Fructose 6-phosphate in the cytosol. Transaldolase (EC 2.2.1.2), encoded by WP_079236110.1. Rhea 17053, 17054; KEGG R01827; MetaNetX MNXR104715.
- D-Erythrose 4-phosphate + D-Xylulose 5-phosphate ⇌ D-Fructose 6-phosphate + Glyceraldehyde 3-phosphate in the cytosol. Transketolase (EC 2.2.1.1), encoded by WP_079236109.1. Rhea 27626, 27627; KEGG R01830; MetaNetX MNXR104869.
- Alpha-D-Ribose 5-phosphate + D-Xylulose 5-phosphate ⇌ Glyceraldehyde 3-phosphate + Sedoheptulose 7-phosphate in the cytosol. Transketolase (EC 2.2.1.1), encoded by WP_079236109.1. MetaNetX MNXR104868.
- Beta D glucose 6 phosphate + NADP+ → 6-phospho-D-glucono-1,5-lactone + H+ + NADPH in the cytosol. Beta-D-Glucose-6-phosphate NADP+ 1-oxoreductase (EC 1.1.1.363, 1.1.1.49), encoded by WP_079235733.1 or WP_079236840.1. KEGG R02736; MetaNetX MNXR99903.
- D-Glucose 6-phosphate + NADP+ ⇌ 6-phospho-D-glucono-1,5-lactone + H+ + NADPH in the cytosol. Glucose 6-phosphate dehydrogenase (EC 1.1.1.363, 1.1.1.49), encoded by WP_079235733.1 or WP_079236112.1 or WP_079236840.1. Rhea 15841, 15842; KEGG R00835; MetaNetX MNXR99907.
- 6-phospho-D-glucono-1,5-lactone + H2O → 6-Phospho-D-gluconate + H+ in the cytosol. 6-phosphogluconolactonase (EC 3.1.1.31), encoded by WP_079236115.1 or WP_079237064.1 or WP_079237085.1 or WP_079237297.1. Rhea 12556, 12557; KEGG R02035; MetaNetX MNXR102539.
- 6-Phospho-D-gluconate + NADP+ → CO2 + NADPH + D-Ribulose 5-phosphate in the cytosol. Phosphogluconate dehydrogenase (EC 1.1.1.351, 1.1.1.44), encoded by WP_079238336.1 or WP_099051919.1. Rhea 10116, 10117; KEGG R01528; MetaNetX MNXR100389.
- D-Ribulose 5-phosphate ⇌ D-Xylulose 5-phosphate in the cytosol. Ribulose 5-phosphate 3-epimerase (EC 5.1.3.1), encoded by WP_079236153.1. Rhea 13677, 13678; KEGG R01529; MetaNetX MNXR104083.
- Phosphate + D-Xylulose 5-phosphate → Acetyl phosphate + Glyceraldehyde 3-phosphate + H2O in the cytosol. Phosphoketolase (xylulose-5-phosphate utilizing), encoded by WP_079238877.1.
- Alpha-D-Ribose 5-phosphate ⇌ D-Ribulose 5-phosphate in the cytosol. Ribose-5-phosphate isomerase (EC 5.3.1.6), encoded by WP_079236733.1 or WP_079238550.1 or WP_079238699.1. MetaNetX MNXR104084.